ethanol degradation I in an organism or community that the file does not name
Subsystem of SRR22360815_bin.4 (ParkinsonLab/Chicken_microbiome), a genome-scale metabolic model of an organism or community that the file does not name. It holds 17 reactions and 1 gene.

- NAD + Ethanol <-> H+ + NADH + Acetaldehyde in the cytosol. Ethanol:NAD+ oxidoreductase (EC 1.1.1.1), encoded by k141_55619_2774_3931.
- NAD + Glycerol <-> H+ + NADH + D-Glyceraldehyde in the cytosol. Glycerol:NAD+ oxidoreductase (EC 1.1.1.1), encoded by k141_55619_2774_3931.
- NAD + Retinol <-> H+ + NADH + Retinal in the cytosol. Retinol:NAD+ oxidoreductase (EC 1.1.1.1), encoded by k141_55619_2774_3931.
- H+ + NADH + Propanal <-> NAD + Optal in the cytosol. Propane-1,3-diol:NAD+ 1-oxidoreductase (EC 1.1.1.202), encoded by k141_55619_2774_3931.
- NAD + 2-phenylethanol <-> H+ + NADH + alpha-Tolualdehyde in the cytosol. Phenylethylalcohol:NAD+ oxidoreductase (EC 1.1.1.1), encoded by k141_55619_2774_3931.
- NAD + Tyrosol <-> H+ + NADH + 4-Hydroxyphenylacetaldehyde in the cytosol. 4-Hydroxyphenylethanol:NAD+ oxidoreductase (EC 1.1.1.1), encoded by k141_55619_2774_3931.
- NAD + 5beta-Cholestane-3alpha,7alpha,26-triol <-> H+ + NADH + 3alpha,7alpha-Dihydroxy-5beta-cholestan-26-al in the cytosol. rxn03282 (EC 1.1.1.1), encoded by k141_55619_2774_3931.
- NAD + 3,4-Dihydroxyphenylethyleneglycol <-> H+ + NADH + 3,4-Dihydroxymandelaldehyde in the cytosol. 3,4-Dihydroxyphenylethyleneglycol:NAD+ oxidoreductase (EC 1.1.1.1), encoded by k141_55619_2774_3931.
- NAD + Isoamyl alcohol <-> H+ + NADH + 3-Methylbutanal in the cytosol. 3-Methylbutanol:NAD(P) oxidoreductase (EC 1.1.1.1), encoded by k141_55619_2774_3931.
- NAD + 1-Naphthalenemethanol <-> H+ + NADH + 1-Naphthaldehyde in the cytosol. 1-hydroxymethylnaphthalene:NAD+ oxidoreductase (EC 1.1.1.1), encoded by k141_55619_2774_3931.
- NAD + (2-Naphthyl)methanol <-> H+ + NADH + 2-Naphthaldehyde in the cytosol. (2-naphthyl)methanol:NAD+ oxidoreductase (EC 1.1.1.1), encoded by k141_55619_2774_3931.
- H+ + NADH + Chloral hydrate -> H2O + NAD + Trichloroethanol in the cytosol. Trichloroethanol:NAD+ oxidoreductase (EC 1.1.1.1), encoded by k141_55619_2774_3931.
- H+ + NADH + Aldophosphamide <-> NAD + Alcophosphamide in the cytosol. alcophosphamide:NAD+ oxidoreductase (EC 1.1.1.1), encoded by k141_55619_2774_3931.
- NAD + 2-Phenyl-1,3-propanediol monocarbamate <-> H+ + NADH + 3-Carbamoyl-2-phenylpropionaldehyde in the cytosol. 2-phenyl-1,3-propanediol monocarbamate:NAD+ oxidoreductase (EC 1.1.1.1), encoded by k141_55619_2774_3931.
- NAD + 4-Hydroxy-5-phenyltetrahydro-1,3-oxazin-2-one <-> H+ + NADH + 5-Phenyl-1,3-oxazinane-2,4-dione in the cytosol. 4-hydroxy-5-phenyltetrahydro-1,3-oxazin-2-one:NAD+ oxidoreductase (EC 1.1.1.1), encoded by k141_55619_2774_3931.
- NAD + trans-3-Chloro-2-propene-1-ol <-> H+ + NADH + 3-Chloroallyl aldehyde in the cytosol. trans-3-Chloro-2-propene-1-ol:NAD+ oxidoreductase (EC 1.1.1.1), encoded by k141_55619_2774_3931.
- NAD + cis-3-Chloro-2-propene-1-ol <-> H+ + NADH + cis-3-Chloroallyl aldehyde in the cytosol. cis-3-Chloro-2-propene-1-ol:NAD+ oxidoreductase (EC 1.1.1.1), encoded by k141_55619_2774_3931.